caffeine degradation II in an organism or community that the file does not name
Subsystem of metaCycRxns (SysBioChalmers/RAVEN), a genome-scale metabolic model of an organism or community that the file does not name. It holds 4 reactions.

1. RXN-11548
   Caffeine -> 1,3,7-Trimethyluric acid

2. RXN-11549
   1,3,7-Trimethyluric acid + Methylated-methyl-acceptors -> 1,3,7,9-tetramethyl-7,9-dihydro-1H-purine-2,6,8(3H)-trione + Demethylated-methyl-acceptors

3. RXN-11550
   1,3,7,9-tetramethyl-7,9-dihydro-1H-purine-2,6,8(3H)-trione -> O(2),1,7,9-tetramethylurate

4. RXN-11551
   O(2),1,7,9-tetramethylurate + Demethylated-methyl-acceptors -> O(2),1,9-trimethylurate + Methylated-methyl-acceptors